One subsystem of iB21_1397 (pascalaldo/bigg_models_data), a genome-scale metabolic model of an organism or community that the file does not name: 11 reactions and 29 genes.
The model file names no subsystems; reactions are grouped by the subsystem or pathway that their identifiers have in BiGG, VMH, KEGG or MetaCyc, so a group may be only a fragment of its pathway.

1. acetate kinase, EC 2.7.2.1, 2.7.2.15
   Acetate + ATP <=> Acetyl phosphate + ADP  (cytosol)
   Genes: B21_02933 or B21_02181 or B21_01808

2. phosphotransacetylase, EC 2.3.1.8
   Acetyl-CoA + Phosphate <=> Acetyl phosphate + Coenzyme A  (cytosol)
   Genes: B21_02182 or B21_02311

3. acetyl-CoA synthetase, EC 6.2.1.1
   Acetate + ATP + Coenzyme A => Acetyl-CoA + AMP + Diphosphate  (cytosol)
   Genes: B21_03901

4. acetaldehyde dehydrogenase (acetylating), EC 1.2.1.10
   Acetaldehyde + Coenzyme A + Nicotinamide adenine dinucleotide <=> Acetyl-CoA + H+ + Nicotinamide adenine dinucleotide - reduced  (cytosol)
   Genes: B21_00309 or B21_01225

5. pyruvate synthase
   Coenzyme A + 2 flavodoxin semi oxidized + Pyruvate <=> Acetyl-CoA + CO2 + 2 Flavodoxin reduced + H+  (cytosol)
   Genes: (B21_00632 and B21_01361) or (B21_02690 and B21_01361)

6. alcohol dehydrogenase (ethanol), EC 1.1.1.1, 1.1.1.71
   Ethanol + Nicotinamide adenine dinucleotide <=> Acetaldehyde + H+ + Nicotinamide adenine dinucleotide - reduced  (cytosol)
   Genes: B21_01448 or B21_01225 or B21_00314

7. D-lactate dehydrogenase, EC 1.1.1.28
   D-Lactate + Nicotinamide adenine dinucleotide <=> H+ + Nicotinamide adenine dinucleotide - reduced + Pyruvate  (cytosol)
   Genes: B21_02021 or B21_01364

8. pyruvate formate lyase, EC 2.3.1.54
   Coenzyme A + Pyruvate => Acetyl-CoA + Formate  (cytosol)
   Genes: (B21_00913 and B21_00914) or (B21_00913 and B21_02932) or (B21_03785 and B21_03786) or ((B21_00913 and B21_00914) and B21_02437)

9. Formate-hydrogen lyase
   Formate + H+ => CO2 + H2  (cytosol)
   Genes: B21_03911 and B21_02534 and B21_02535 and B21_02536 and B21_02537 and B21_02538 and B21_02539 Closed in the default model.

10. Pyruvate flavodoxin oxidoreductase, EC 1.2.7.-, 1.2.7.1
   Coenzyme A + flavodoxin-oxidized + H+ + Pyruvate => Acetyl-CoA + CO2 + flavodoxin-reduced  (cytosol)
   Genes: (B21_00632 and B21_01361) or (B21_02690 and B21_01361)

11. oxaloacetate decarboxylase, EC 1.1.1.38, 1.1.1.40, 4.1.1.3
   H+ + Oxaloacetate => CO2 + Pyruvate  (cytosol)
   Genes: B21_01809

Genes: B21_00309, B21_01225, B21_02933, B21_02181, B21_01808, B21_03901, B21_01448, B21_00314, B21_03911, B21_02534, B21_02535, B21_02536, B21_02537, B21_02538, B21_02539, B21_02021, B21_01364, B21_01809, B21_00913, B21_00914, B21_02932, B21_03785, B21_03786, B21_02437, B21_00632, B21_01361, B21_02690, B21_02182, B21_02311

Subsystem: Pyruvate metabolism